# Cardiolipin Biosynthesis CL(10:0/i-14:0/17:0/i-21:0) (SMP0181097, PW182789)

Organism: Homo sapiens
Category: Metabolic

## Description
Cardiolipin (CL) is an important component of the inner mitochondrial membrane where it constitutes about 20% of the total lipid composition. It is essential for the optimal function of numerous enzymes that are involved in mitochondrial energy metabolism (Wikipedia). Cardiolipin biosynthesis occurs mainly in the mitochondria, but there also exists an alternative synthesis route for CDP-diacylglycerol that takes place in the endoplasmic reticulum. This second route may supplement this pathway. All membrane-localized enzymes are coloured dark green in the image. First, dihydroxyacetone phosphate (or glycerone phosphate) from glycolysis is used by the cytosolic enzyme glycerol-3-phosphate dehydrogenase [NAD(+)] to synthesize sn-glycerol 3-phosphate. Second, the mitochondrial outer membrane enzyme glycerol-3-phosphate acyltransferase esterifies an acyl-group to the sn-1 position of sn-glycerol 3-phosphate to form 1-acyl-sn-glycerol 3-phosphate (lysophosphatidic acid or LPA). Third, the enzyme 1-acyl-sn-glycerol-3-phosphate acyltransferase converts LPA into phosphatidic acid (PA or 1,2-diacyl-sn-glycerol 3-phosphate) by esterifying an acyl-group to the sn-2 position of the glycerol backbone. PA is then transferred to the inner mitochondrial membrane to continue cardiolipin synthesis. Fourth, magnesium-dependent phosphatidate cytidylyltransferase catalyzes the conversion of PA into CDP-diacylglycerol. Fifth, CDP-diacylglycerol--glycerol-3-phosphate 3-phosphatidyltransferase synthesizes phosphatidylglycerophosphate (PGP). Sixth, phosphatidylglycerophosphatase and protein-tyrosine phosphatase dephosphorylates PGP to form phosphatidylglycerol (PG). Last, cardiolipin synthase catalyzes the synthesis of cardiolipin by transferring a phosphatidyl group from a second CDP-diacylglycerol to PG. It requires a divalent metal cation cofactor.

## References
PMID 16678169, PMID 21173190, PMID 22409430, PMID 18238778, PMID 16460752, PMID 24549054, PMID 7772607, PMID 14702039, PMID 17974005